Pyrimidine catabolism in Acinetobacter baumannii NIPH 329
Subsystem of AGORA2 Acinetobacter baumannii NIPH 329, a genome-scale metabolic model of Acinetobacter baumannii NIPH 329, version 2.01. It holds 8 reactions and 5 genes.

1. DUTP Diphosphatase (DUTPDP), EC 3.6.1.-, 3.6.1.23, 3.6.1.9
   dUTP + H2O -> dUMP + H+ + Diphosphate  (cytosol)
   Genes: F919_RS17895

2. 5-Nucleotidase (dUMP) (NTD1), EC 3.1.3.5, 3.1.3.89
   dUMP + H2O -> Deoxyuridine + phosphate  (cytosol)
   Genes: F919_RS13105 or (F919_RS09160 or F919_RS12900)

3. 5-Nucleotidase (dCMP) (NTD3), EC 3.1.3.5, 3.1.3.89
   dCMP + H2O -> Deoxycytidine + phosphate  (cytosol)
   Genes: F919_RS13105

4. 5-Nucleotidase (CMP) (NTD4), EC 3.1.3.5, 3.1.3.91
   CMP + H2O -> Cytidine + phosphate  (cytosol)
   Genes: F919_RS13105

5. pyrimidine nucleoside phosphorylase cytosine (PYNP1r), EC 2.4.2.2
   cytosine + alpha-D-Ribose 1-phosphate <-> Cytidine + phosphate  (cytosol)

6. 5-Nucleotidase (dTMP) (NTD5), EC 3.1.3.35, 3.1.3.5, 3.1.3.89
   dTMP + H2O -> phosphate + Thymidine  (cytosol)
   Genes: F919_RS13105

7. P1,P4-Bis(5-nucleosyl)-tetraphosphate nucleotidohydrolase (UP4GH), EC 3.6.1.17
   H2O + P1,P4-Bis(5-uridyl) tetraphosphate; UppppU <-> 2 H+ + UMP + UTP  (cytosol)
   Genes: F919_RS13560

8. 5-Nucleotidase (UMP) (NTD2), EC 3.1.3.5
   H2O + UMP -> phosphate + Uridine  (cytosol)
   Genes: F919_RS13105

Genes: F919_RS17895, F919_RS13105, F919_RS09160, F919_RS12900, F919_RS13560